De Novo Triacylglycerol Biosynthesis TG(10:0/i-20:0/a-25:0) (SMP0032310, PW033209)

Organism: Homo sapiens
Category: Metabolite Pathway / Metabolic

Summary
A triglyceride (TG, triacylglycerol, TAG, or triacylglyceride) is an ester derived from glycerol and three fatty acids. Triglycerides are the main constituents of body fat in humans and other animals, as well as vegetable fat. They are also present in the blood to enable the bidirectional transference of adipose fat and blood glucose from the liver, and are a major component of human skin oils. (Wikipedia) De novo biosynthesis of triglycerides is also known as the phosphatidic acid pathway, and it is mainly associated with the liver and adipose tissue. All membrane-localized enzymes are coloured dark green in the image. First, dihydroxyacetone phosphate (or glycerone phosphate) from glycolysis is used by the cytosolic enzyme glycerol-3-phosphate dehydrogenase [NAD(+)] to synthesize sn-glycerol 3-phosphate. Second, the mitochondrial outer membrane enzyme glycerol-3-phosphate acyltransferase esterifies an acyl-group to the sn-1 position of sn-glycerol 3-phosphate to form 1-acyl-sn-glycerol 3-phosphate (lysophosphatidic acid or LPA). The next three steps are localized to the endoplasmic reticulum membrane. The enzyme 1-acyl-sn-glycerol-3-phosphate acyltransferase converts LPA into phosphatidic acid (1,2-diacyl-sn-glycerol 3-phosphate) by esterifying an acyl-group to the sn-2 position of the glycerol backbone. Next, magnesium-dependent phosphatidate phosphatase catalyzes the conversion of phosphatidic acid into diacylglycerol. Last, the enzyme diacylglycerol O-acyltransferase synthesizes triacylglycerol from diacylglycerol and a fatty acyl-CoA.

Proteins
Glycerol-3-phosphate acyltransferase 1, mitochondrial (GPAM, Q9HCL2); Glycerol-3-phosphate dehydrogenase [NAD(+)], cytoplasmic (GPD1, P21695); 1-acyl-sn-glycerol-3-phosphate acyltransferase alpha (AGPAT1, Q99943); Diacylglycerol O-acyltransferase 1 (DGAT1, O75907); Phosphatidate phosphatase LPIN1 (LPIN1, Q14693)

Metabolites
Anteisopentacosanoyl-CoA; Coenzyme A; DG(10:0/i-20:0/0:0); Decanoyl-CoA; Dihydroxyacetone phosphate; Glycerol 3-phosphate; Hydrogen Ion; Isoeicosanoyl-CoA; LPA(10:0/0:0); NAD; NADH; PA(10:0/i-20:0); Phosphate; TG(10:0/i-20:0/a-25:0); Water

Steps
1. NADH + Dihydroxyacetone phosphate + Hydrogen Ion => NAD + Glycerol 3-phosphate; catalysed by Glycerol-3-phosphate dehydrogenase [NAD(+)], cytoplasmic (GPD1)
2. Decanoyl-CoA + Glycerol 3-phosphate => Coenzyme A + LPA(10:0/0:0); catalysed by Glycerol-3-phosphate acyltransferase 1, mitochondrial (GPAM)
3. LPA(10:0/0:0) + Isoeicosanoyl-CoA => Coenzyme A + PA(10:0/i-20:0); catalysed by 1-acyl-sn-glycerol-3-phosphate acyltransferase alpha (AGPAT1)
4. PA(10:0/i-20:0) + Water => Phosphate + DG(10:0/i-20:0/0:0); catalysed by Phosphatidate phosphatase LPIN1 (LPIN1)
5. Anteisopentacosanoyl-CoA + DG(10:0/i-20:0/0:0) => Coenzyme A + TG(10:0/i-20:0/a-25:0); catalysed by Diacylglycerol O-acyltransferase 1 (DGAT1)

Linked pathways
Glycolysis via Dihydroxyacetone phosphate

References
PMID 18238778, PMID 21873652, PMID 16214399, PMID 8944226, PMID 24549054, PMID 7772607, PMID 14702039, PMID 17974005